Tyrosine metabolism in Streptococcus mutans 5SM3
Subsystem of AGORA2 Streptococcus mutans 5SM3, a genome-scale metabolic model of Streptococcus mutans 5SM3, version 2.01. It holds 5 reactions and 12 genes.

- 3,4-Dihydroxymandelaldehyde + proton + Nicotinamide adenine dinucleotide - reduced <-> 3,4-Dihydroxyphenylethyleneglycol + Nicotinamide adenine dinucleotide in the cytosol. 3, 4-Dihydroxyphenylethyleneglycol:NAD+ Oxidoreductase (EC 1.1.1.1), encoded by SMU50_RS05390 or SMU50_RS04010.
- Nicotinamide adenine dinucleotide + Prephenate -> 3-(4-hydroxyphenyl)pyruvate + Carbon dioxide + Nicotinamide adenine dinucleotide - reduced in the cytosol. prephenate dehydrogenase (EC 1.3.1.12), encoded by 857142.3.574_15.peg.
- 2-Oxoglutarate + L-tyrosine <-> 3-(4-hydroxyphenyl)pyruvate + L-glutamate in the cytosol. Tyrosine Transaminase (EC 2.6.1.1, 2.6.1.5, 2.6.1.57, 2.6.1.9), encoded by 857142.3.1193_18.peg or 857142.3.1602_21.peg or 857142.3.227_21.peg or 857142.3.620_21.peg or 857142.3.725_20.peg.
- Nicotinamide adenine dinucleotide phosphate + Prephenate -> 3-(4-hydroxyphenyl)pyruvate + Carbon dioxide + Nicotinamide adenine dinucleotide phosphate - reduced in the cytosol. PrephenateNADP+ oxidoreductase(decarboxylating) (EC 1.3.1.13), encoded by WP_002278963.1 or SMU50_RS06475.
- ATP + proton + Protein tyrosine <-> Protein Tyrosine Phosphate + ADP in the cytosol. ATP:[protein]-L-tyrosine O-phosphotransferase (receptor-type), encoded by WP_002279315.1 or WP_002279363.1.